C5-Branched dibasic acid metabolism in Alteromonas macleodii (strain Balearic Sea AD45)
Subsystem of Path2Models BMID000000142323, a genome-scale metabolic model of Alteromonas macleodii (strain Balearic Sea AD45). It holds 5 reactions and 8 genes.
The model assigns no subsystems; reactions are grouped by the KEGG pathway of their KEGG reaction, so a group may be only a fragment of its pathway. Arrows are two-way because the pipeline did not curate directions.

1. R03898, EC 4.2.1.35
   H2O + citraconate(2-) ⇌ D-erythro-3-methylmalate(2-)  (intracellular)
   Genes: AMBAS45_04365 or AMBAS45_04370

2. (2R,3S)-3-methylmalate:NAD+ oxidoreductase, EC 1.1.1.85, 1.1.1.n5
   NADH(2-) + CO(2) + 2-oxobutanoate ⇌ D-erythro-3-methylmalate(2-) + NAD(+)  (intracellular)
   Genes: AMBAS45_04375

3. (R)-2-Methylmalate hydro-lyase, EC 4.2.1.35
   H2O + citraconate(2-) ⇌ D-citramalate(2-)  (intracellular)
   Genes: AMBAS45_04365 or AMBAS45_04370

4. pyruvate:pyruvate acetaldehydetransferase (decarboxylating), EC 2.2.1.6, 4.1.3.18
   H(+) + 2 pyruvate ⇌ CO(2) + 2-acetyllactate  (intracellular)
   Genes: AMBAS45_02230 or AMBAS45_02235 or AMBAS45_18180

5. Itaconate:CoA ligase (ADP-forming), EC 6.2.1.5
   CoA + itaconate(2-) + ATP ⇌ itaconyl-CoA(5-) + ADP + phosphate  (intracellular)
   Genes: AMBAS45_09670 or AMBAS45_09675

Genes: AMBAS45_04365, AMBAS45_04370, AMBAS45_04375, AMBAS45_02230, AMBAS45_02235, AMBAS45_18180, AMBAS45_09670, AMBAS45_09675